Path2Models BMID000000142070: Phenylalanine metabolism
Organism: Halobacteroides halobius (strain ATCC 35273 / DSM 5150 / MD-1)
6 reactions and 5 genes.
The model assigns no subsystems; reactions are grouped by the KEGG pathway of their KEGG reaction, so a group may be only a fragment of its pathway. Arrows are two-way because the pipeline did not curate directions.

1. L-Phenylalanine:2-oxoglutarate aminotransferase, EC 2.6.1.1, 2.6.1.24, 2.6.1.42, 2.6.1.5, 2.6.1.57, 2.6.1.58, 2.6.1.60, 2.6.1.7, 2.6.1.9
   2-oxoglutarate + L-phenylalanine ⇌ keto-phenylpyruvate + L-glutamate  (intracellular)
   Genes: Halha_1408 or Halha_0382

2. D-Phenylalanine:2-oxoglutarate aminotransferase, EC 2.6.1.21
   2-oxoglutarate + D-phenylalanine zwitterion ⇌ keto-phenylpyruvate + D-glutamate  (intracellular)
   Genes: Halha_0362

3. L-phenylalanine:NAD+ oxidoreductase (deaminating), EC 1.4.1.20, 1.4.1.9
   H2O + NAD(+) + L-phenylalanine ⇌ H(+) + NADH(2-) + NH4(+) + keto-phenylpyruvate  (intracellular)
   Genes: Halha_0382 or Halha_1408

4. acetaldehyde:NAD+ oxidoreductase (CoA-acetylating), EC 1.2.1.10
   H(+) + NADH(2-) + acetyl-CoA(4-) ⇌ CoA + acetaldehyde + NAD(+)  (intracellular)
   Genes: Halha_0037 or Halha_1027

5. L-Phenylalanine:oxygen oxidoreductase (deaminating), EC 1.4.3.2
   H2O + dioxygen + L-phenylalanine ⇌ NH4(+) + keto-phenylpyruvate + hydrogen peroxide  (intracellular)
   Genes: Halha_0382 or Halha_1408

6. L-phenylalanine:pyruvate aminotransferase, EC 2.6.1.58
   pyruvate + L-phenylalanine ⇌ keto-phenylpyruvate + L-alanine zwitterion  (intracellular)
   Genes: Halha_0382 or Halha_1408

Genes: Halha_1408, Halha_0382, Halha_0362, Halha_0037, Halha_1027